One subsystem of Latest workspace (chan-csu/OptForce_Bdoh), a genome-scale metabolic model of an organism or community that the file does not name: 20 reactions and 15 genes.
The model file names no subsystems; reactions are grouped by the subsystem or pathway that their identifiers have in BiGG, VMH, KEGG or MetaCyc, so a group may be only a fragment of its pathway.

reaction | equation | compartment | EC | gene rule | PMID
IMP:L-aspartate ligase (GDP-forming) | L-Aspartate + GTP + IMP => 2 H+ + Phosphate + GDP + Adenylosuccinate | several | - | CLAU_2009 | -
N6-(1,2-Dicarboxyethyl)AMP AMP-lyase | Adenylosuccinate <=> AMP + Fumarate | several | - | CLAU_3336 | -
1-(5'-Phosphoribosyl)-5-amino-4-(N-succinocarboxamide)-imidazole | SAICAR <=> AICAR + Fumarate | several | - | CLAU_3336 | -
10-Formyltetrahydrofolate:5'-phosphoribosyl-5-amino-4- | AICAR + FORMYL-THF-GLU-N <=> H4PteGlun + FAICAR | several | - | CLAU_0308 | -
IMP 1,2-hydrolase (decyclizing) | H2O + IMP <=> FAICAR | several | - | - | -
5-carboxyamino-1-(5-phospho-D-ribosyl)imidazole carboxymutase | 5-phosphoribosyl-5-carboxyaminoimidazole <=> 5'-Phosphoribosyl-4-carboxy-5-aminoimidazole | several | - | CLAU_2867 | -
1-(5-Phosphoribosyl)-5-amino-4-carboxyimidazole:L-aspartate ligase | ATP + L-Aspartate + 5'-Phosphoribosyl-4-carboxy-5-aminoimidazole => H+ + Phosphate + ADP + SAICAR | several | - | CLAU_2868 | -
IMP:NAD+ oxidoreductase | H2O + NAD + IMP <=> H+ + NADH + XMP | several | - | CLAU_1530 | -
Xanthosine-5'-phosphate:L-glutamine amido-ligase (AMP-forming) | H2O + ATP + L-Glutamine + XMP => 2 H+ + PPi + AMP + L-Glutamate + GMP | several | - | CLAU_1529 | -
ATP:(d)GMP phosphotransferase | ATP + GMP <=> ADP + GDP | several | - | CLAU_3251 | -
5-Phosphoribosylamine:pyrophosphate phosphoribosyltransferase | H2O + L-Glutamine + PRPP => PPi + L-Glutamate + 5-Phosphoribosylamine | several | - | CLAU_2869 | -
5-Phospho-D-ribosylamine:glycine ligase (ADP-forming) | ATP + Glycine + 5-Phosphoribosylamine => H+ + Phosphate + ADP + GAR | several | - | CLAU_2873 | -
glycinamide ribonucleotide transformylase | ATP + Formate + GAR => H+ + Phosphate + ADP + N-Formyl-GAR | several | - | CLAU_2871 | -
5'-Phosphoribosylformylglycinamide:L-glutamine amido-ligase | H2O + ATP + L-Glutamine + N-Formyl-GAR => H+ + Phosphate + ADP + L-Glutamate + 5'-Phosphoribosylformylglycinamidine | several | - | CLAU_3162 | -
2-(Formamido)-N1-(5-phosphoribosyl)acetamidine cyclo-ligase | ATP + 5'-Phosphoribosylformylglycinamidine => H+ + Phosphate + ADP + AIR | several | - | - | -
RXN0-746 | GTP + Reduced-2-4Fe-4S-Ferredoxins => H2O + Oxidized-2-4Fe-4S-Ferredoxins + dGTP | several | - | CLAU_2231 | -
ATP:AMP phosphotransferase | ATP + AMP => 2 ADP | several | - | CLAU_1878 | -
RXN0-745 | ATP + Reduced-2-4Fe-4S-Ferredoxins => H2O + Oxidized-2-4Fe-4S-Ferredoxins + dATP | several | - | CLAU_2231 | -
ADPREDUCT-RXN | H2O + Ox-Thioredoxin + dADP <=> ADP + Red-Thioredoxin | several | - | CLAU_2698 | -
GDPREDUCT-RXN | Red-Thioredoxin + GDP => H2O + Ox-Thioredoxin + dGDP | several | - | CLAU_2698 | -

Subsystem: superpathway of purine nucleotides de novo biosynthesis II